Tropane, piperidine and pyridine alkaloid biosynthesis in Escherichia coli (strain SMS-3-5 / SECEC)
Subsystem of Path2Models BMID000000140355, a genome-scale metabolic model of Escherichia coli (strain SMS-3-5 / SECEC). It holds 5 reactions and 9 genes.
The model assigns no subsystems; reactions are grouped by the KEGG pathway of their KEGG reaction, so a group may be only a fragment of its pathway. Arrows are two-way because the pipeline did not curate directions.

- H(+) + L-lysinium(1+) ⇌ CO(2) + cadaverine in the intracellular. L-lysine carboxy-lyase (cadaverine-forming) (EC 4.1.1.18), encoded by EcSMS35_0197 or EcSMS35_4600 or MetaCyc_GHHB_197_MONOMER or MetaCyc_GHHB_4591_MONOMER. KEGG R00462.
- 2-oxoglutarate + L-phenylalanine ⇌ keto-phenylpyruvate + L-glutamate in the intracellular. L-Phenylalanine:2-oxoglutarate aminotransferase (EC 2.6.1.1, 2.6.1.24, 2.6.1.42, 2.6.1.5, 2.6.1.57, 2.6.1.58, 2.6.1.60, 2.6.1.7, 2.6.1.9), encoded by EcSMS35_4515 or EcSMS35_1039 or EcSMS35_2192 or MetaCyc_GHHB_4506_MONOMER or MetaCyc_GHHB_2190_MONOMER. KEGG R00694.
- pyruvate + L-phenylalanine ⇌ keto-phenylpyruvate + L-alanine zwitterion in the intracellular. L-phenylalanine:pyruvate aminotransferase (EC 2.6.1.58), encoded by EcSMS35_1039 or EcSMS35_2192 or EcSMS35_4515. KEGG R00692.
- H2O + L-lysinium(1+) + NAD(+) ⇌ H(+) + NADH(2-) + NH4(+) + allysine zwitterion in the intracellular. L-Lysine:NAD+ 6-oxidoreductase (deaminating) (EC 1.4.1.18), no gene assigned. KEGG R00446.
- H(+) + H2O + L-1-piperideine-6-carboxylate ⇌ allysine zwitterion in the intracellular. (S)-2-Amino-6-oxohexanoate hydro-lyase (spontaneous) (EC 1.4.1.18), no gene assigned. KEGG R02317.

Genes: EcSMS35_0197, EcSMS35_4600, MetaCyc_GHHB_197_MONOMER, MetaCyc_GHHB_4591_MONOMER, EcSMS35_4515, EcSMS35_1039, EcSMS35_2192, MetaCyc_GHHB_4506_MONOMER, MetaCyc_GHHB_2190_MONOMER